The Consensus Genome-Scale Metabolic Model of Yeast (hongzhonglu/digital_cell_course): Thiamine metabolism
Organism: Saccharomyces cerevisiae S288C
11 reactions and 7 genes.

- 2 H2O + TDP → H+ + 2 phosphate + thiamine in the extracellular. thiamin diphosphatase (EC 3.1.3.2), encoded by PHO3 [YBR092C]. MetaNetX ID curated (PR #220)
- H2O + TMP → phosphate + thiamine in the extracellular. thiamin phosphatase (EC 3.1.3.2), encoded by PHO3 [YBR092C].
- 5'-phosphoribosyl-5-aminoimidazole → 4-amino-5-hydroxymethyl-2-methylpyrimidine + glycolaldehyde + H+ + phosphate in the cytoplasm. 4-amino-5-hydroxymethyl-2-methylpyrimidine synthetase, encoded by THI5 [YFL058W]. model.S(601,2491) curated (PR #222)
- 4-amino-5-hydroxymethyl-2-methylpyrimidine + ATP → 4-amino-2-methyl-5-phosphomethylpyrimidine + ADP + H+ in the cytoplasm. hydroxymethylpyrimidine kinase (ATP) (EC 2.7.1.49, 2.7.4.7), encoded by THI20 [YOL055C] or THI21 [YPL258C] or THI22 [YPR121W].
- 4-amino-2-methyl-5-phosphomethylpyrimidine + ATP → 4-amino-2-methyl-5-diphosphomethylpyrimidine + ADP in the cytoplasm. phosphomethylpyrimidine kinase (EC 2.7.1.49, 2.7.4.7), encoded by THI20 [YOL055C] or THI21 [YPL258C] or THI22 [YPR121W]. PMID 10383756.
- 4-amino-2-methyl-5-diphosphomethylpyrimidine + 4-methyl-5-(2-phosphonooxyethyl)thiazole + H+ → diphosphate + TMP in the cytoplasm. thiamine-phosphate diphosphorylase (EC 2.5.1.3, 2.7.1.50), encoded by THI6 [YPL214C].
- ATP + TMP → ADP + TDP in the cytoplasm. thiamine-phosphate kinase, no gene assigned.
- H2O + thiamine → 4-amino-5-hydroxymethyl-2-methylpyrimidine + 5-(2-hydroxyethyl)-4-methylthiazole + H+ in the cytoplasm. thiaminase, no gene assigned.
- H+ + L-cysteine + L-glycine + O-acetyl-L-homoserine + ribose-5-phosphate → 4-methyl-5-(2-phosphonooxyethyl)thiazole + acetate + ammonium + CO2 + gamma-aminobutyrate + 3 H2O + pyruvate in the cytoplasm. thiazole phosphate synthesis (ribose 5-phosphate), no gene assigned.
- D-xylulose 5-phosphate + H+ + L-cysteine + L-glycine + O-acetyl-L-homoserine → 4-methyl-5-(2-phosphonooxyethyl)thiazole + acetate + ammonium + CO2 + gamma-aminobutyrate + 3 H2O + pyruvate in the cytoplasm. thiazole phosphate synthesis (xylulose 5-phosphate), no gene assigned.
- (sulfur carrier)-H + L-cysteine ⇌ L-alanine + (sulfur carrier)-SH in the mitochondrion. L-cysteine:sulfur-acceptor sulfurtransferase (EC 2.8.1.7), encoded by NFS1 [YCL017C]. added after new annotation (PR #142)